threo-tetrahydrobiopterin biosynthesis in an organism or community that the file does not name
Subsystem of SGB_006 (petemeng/metagenomics-best-practices), a genome-scale metabolic model of an organism or community that the file does not name. It holds 5 reactions and 1 gene.

- H2O + GTP -> 2 H+ + Formate + 7,8-Dihydroneopterin 3'-triphosphate in the cytosol. GTP 7,8-8,9-dihydrolase (EC 3.5.4.16), encoded by SGB_006__k141_7926_13.
- H2O + Formamidopyrimidine nucleoside triphosphate <-> H+ + Formate + 2,5-Diaminopyrimidine nucleoside triphosphate in the cytosol. formamidopyrimidine nucleoside triphosphate amidohydrolase (EC 3.5.4.16), encoded by SGB_006__k141_7926_13.
- 2,5-Diaminopyrimidine nucleoside triphosphate <-> 2,5-Diamino-6-(5'-triphosphoryl-3',4'-trihydroxy-2'-oxopentyl)- amino-4-oxopyrimidine in the cytosol. 2,5-Diaminopyrimidine nucleoside triphosphate mutase (EC 3.5.4.16), encoded by SGB_006__k141_7926_13.
- 2,5-Diamino-6-(5'-triphosphoryl-3',4'-trihydroxy-2'-oxopentyl)- amino-4-oxopyrimidine -> H2O + 7,8-Dihydroneopterin 3'-triphosphate in the cytosol. 2-Amino-4-hydroxy-6-(erythro-1,2,3-trihydroxypropyl) dihydropteridine triphosphate hydrolase (EC 3.5.4.16), encoded by SGB_006__k141_7926_13.
- H2O + GTP -> H+ + Formamidopyrimidine nucleoside triphosphate in the cytosol. GTP 8,9-hydrolase (EC 3.5.4.16), encoded by SGB_006__k141_7926_13.